Pyrimidine metabolism in an organism or community that the file does not name
Subsystem of SRR9275390.asm1 (Gibbons-Lab/2021_microbiome_course_data), a genome-scale metabolic model of an organism or community that the file does not name. It holds 5 reactions and 3 genes.
The model file names no subsystems; reactions are grouped by the subsystem or pathway that their identifiers have in BiGG, VMH, KEGG or MetaCyc, so a group may be only a fragment of its pathway.

reaction | equation | compartment | EC | gene rule | PMID
DCMPDA: DCMP deaminase | DCMP + H2O + H+ => DUMP + Ammonium | cytosol | 3.5.4.12 | - | -
DCTPD2: DCTP deaminase | CTP + H2O + H+ => Ammonium + UTP | cytosol | 3.5.4.13 | k141_9_2 | -
RNTR4_2 | Reduced FMN + UTP => DUTP + FMN C17H19N4O9P + H2O | cytosol | - | k141_16_11 | -
PYK5: Pyruvate kinase(5) | H+ + IDP + Phosphoenolpyruvate => ITP + Pyruvate | cytosol | 2.7.1.40 | k141_39_228 | -
RNTR3_2 | CTP + Reduced FMN => DCTP + FMN C17H19N4O9P + H2O | cytosol | - | k141_16_11 | -

Genes: k141_9_2, k141_39_228, k141_16_11